One subsystem of AGORA2 Stenotrophomonas maltophilia AU12 09, a genome-scale metabolic model of Stenotrophomonas maltophilia AU12 09, version 2.01: 12 reactions and 17 genes.

1. adenylsuccinate lyase, EC 4.3.2.2
   N6-(1,2-Dicarboxyethyl)-AMP <=> AMP + Fumarate  (cytosol)
   Genes: (WP_005417510.1 or C405_RS09340) or (WP_005417510.1 or C405_RS09340)

2. adenylosuccinate lyase, EC 4.3.2.2
   (S)-2-[5-Amino-1-(5-phospho-D-ribosyl)imidazole-4-carboxamido]succinate <=> 5-Amino-1-(5-Phospho-D-ribosyl)imidazole-4-carboxamide + Fumarate  (cytosol)
   Genes: (C405_RS09340 or WP_005417510.1) or (C405_RS09340 or WP_005417510.1)

3. Phosphoribosylaminoimidazolecarboxamide Formyltransferase, EC 2.1.2.3
   10-Formyltetrahydrofolate + 5-Amino-1-(5-Phospho-D-ribosyl)imidazole-4-carboxamide <=> 5-Formamido-1-(5-phospho-D-ribosyl)imidazole-4-carboxamide + 5,6,7,8-Tetrahydrofolate  (cytosol)
   Genes: C405_RS04085 and C405_RS04085

4. IMP Cyclohydrolase, EC 2.1.2.3, 3.5.4.10
   H2O + IMP <=> 5-Formamido-1-(5-phospho-D-ribosyl)imidazole-4-carboxamide  (cytosol)
   Genes: C405_RS04085 and C405_RS04085

5. Glutamine Phosphoribosyldiphosphate Amidotransferase, EC 2.4.2.14
   L-glutamine + H2O + 5-Phospho-alpha-D-ribose 1-diphosphate => L-glutamate + Diphosphate + 5-Phospho-beta-D-ribosylamine  (cytosol)
   Genes: C405_RS03810 or WP_005419829.1

6. phosphoribosylglycinamide synthetase, EC 6.3.4.13
   ATP + Glycine + 5-Phospho-beta-D-ribosylamine => ADP + N1-(5-Phospho-D-ribosyl)glycinamide + H+ + phosphate  (cytosol)
   Genes: WP_005419721.1 or C405_RS04080

7. phosphoribosylglycinamide formyltransferase, irreversible, EC 2.1.2.2
   10-Formyltetrahydrofolate + N1-(5-Phospho-D-ribosyl)glycinamide => N2-Formyl-N1-(5-phospho-D-ribosyl)glycinamide + H+ + 5,6,7,8-Tetrahydrofolate  (cytosol)
   Genes: (WP_005415567.1 or C405_RS17310) or (C405_RS17310 or WP_005415567.1)

8. Phosphoribosylformylglycinamidine Synthase, EC 6.3.5.3
   ATP + N2-Formyl-N1-(5-phospho-D-ribosyl)glycinamide + L-glutamine + H2O => ADP + 2-(Formamido)-N1-(5-phospho-D-ribosyl)acetamidine + L-glutamate + H+ + phosphate  (cytosol)
   Genes: unknown gene and C405_RS19340 and C405_RS19340

9. phosphoribosylaminoimidazole synthase, EC 6.3.3.1
   ATP + 2-(Formamido)-N1-(5-phospho-D-ribosyl)acetamidine => ADP + 5-amino-1-(5-phospho-D-ribosyl)imidazole + 2 H+ + phosphate  (cytosol)
   Genes: (C405_RS17290 or WP_005415571.1) or (C405_RS17290 or WP_005415571.1)

10. Phosphoribosylaminoimidazole carboxylase, EC 4.1.1.21
   5-amino-1-(5-phospho-D-ribosyl)imidazole + ATP + Bicarbonate => 5-amino-1-(5-phospho-D-ribosyl)imidazole-4-carboxylate + ADP + H+ + phosphate  (cytosol)
   Genes: C405_RS15285 and C405_RS15290

11. phosphoribosylaminoimidazolesuccinocarboxamide synthase, EC 6.3.2.6
   5-amino-1-(5-phospho-D-ribosyl)imidazole-4-carboxylate + L-aspartate + ATP => (S)-2-[5-Amino-1-(5-phospho-D-ribosyl)imidazole-4-carboxamido]succinate + ADP + H+ + phosphate  (cytosol)
   Genes: C405_RS03760 or (WP_005415571.1 or C405_RS17290)

12. GAR transformylase-T, EC 2.1.2.-
   ATP + Formate + N1-(5-Phospho-D-ribosyl)glycinamide => ADP + N2-Formyl-N1-(5-phospho-D-ribosyl)glycinamide + H+ + phosphate  (cytosol)
   Genes: C405_RS16665 or WP_005415693.1

Genes: WP_005417510.1, C405_RS09340, C405_RS04085, C405_RS15285, C405_RS15290, WP_005415567.1, C405_RS17310, C405_RS16665, WP_005415693.1, C405_RS03810, WP_005419829.1, WP_005419721.1, C405_RS04080, C405_RS17290, WP_005415571.1, C405_RS03760, C405_RS19340

Subsystem: Purine synthesis